AGORA2 Blautia hydrogenotrophica DSM 10507, a genome-scale metabolic model of Blautia hydrogenotrophica DSM 10507: subsystems with one or two reactions

- 4-Aminobutanal + Water + Nicotinamide adenine dinucleotide => 4-Aminobutanoate + 2 proton + Nicotinamide adenine dinucleotide - reduced in the cytosol. Aminobutyraldehyde Dehydrogenase (EC 1.2.1.-, 1.2.1.19, 1.2.1.3), encoded by 476272.5.peg.2040 or 476272.5.peg.2918.
- 4-Aminobutanal + Water + Nicotinamide adenine dinucleotide phosphate <=> 4-Aminobutanoate + 2 proton + Nicotinamide adenine dinucleotide phosphate - reduced in the cytosol. 4-Aminobutyraldehyde:nad[c]+ oxidoreductase (EC 1.2.1.3), encoded by 476272.5.peg.2040 or 476272.5.peg.2918.
Subsystem: Beta-alanine metabolism

- acyl carrier protein + Acetyl-CoA <=> Acetyl-ACP + Coenzyme A in the cytosol. Acetyl Coenzyme A Acp Transacylase (EC 2.3.1.38), encoded by 476272.5.peg.1538 and 476272.5.peg.695.
- acyl carrier protein + Malonyl-CoA <=> Coenzyme A + Malonyl-[acyl-carrier protein] in the cytosol. Malonyl Coenzyme A-Acp Transacylase (EC 2.3.1.85), encoded by 476272.5.peg.1536.
Subsystem: Fatty acid oxidation

- (2-Aminoethyl)phosphonate + Pyruvate => L-alanine + Phosphonoacetaldehyde in the cytosol. 2 aminoethylphosphonate pyruvate transaminase (EC 2.6.1.37), encoded by 476272.5.peg.2785.
Subsystem: Phosphonate and phosphinate metabolism

- L-cysteinylglycine + Water => L-cysteine + Glycine in the cytosol. Alanyl Aminopeptidase (Cys-Gly) (EC 3.4.11.1, 3.4.11.2, 3.4.11.23, 3.4.13.-, 3.4.13.18), encoded by 476272.5.peg.2265 or (476272.5.peg.252 and 476272.5.peg.253).
Subsystem: Glutathione metabolism

- Biotinyl-5-AMP + Diphosphate => ATP + Biotin + proton in the cytosol. biotin-[acetyl-CoA-carboxylase] ligase, irreversible (EC 6.2.1.11, 6.3.4.9, 6.3.4.10, 6.3.4.11, 6.3.4.15), encoded by 476272.5.peg.975.
- Holocarboxylase (biotin covalent bound to Lys residue of apoC) + ATP + Bicarbonate => ADP + Carboxybiotin-carboxyl-carrier protein + proton + hydrogenphosphate in the cytosol. biotin-carboxyl-carrier-protein:carbon-dioxide ligase (ADP-forming), encoded by (476272.5.peg.1539 and 476272.5.peg.1541 and 476272.5.peg.975) or (476272.5.peg.2188 and 476272.5.peg.2189 and 476272.5.peg.975).
Subsystem: Biotin metabolism

- 2-Carboxy-2,5-dihydro-5-oxofuran-2-acetate + proton => 5-Oxo-4,5-dihydrofuran-2-acetate + Carbon dioxide in the cytosol. 4-carboxymuconolactone decarboxylase (EC 4.1.1.44), encoded by 476272.5.peg.1832.
Subsystem: Benzoate degradation

- dTTP + D-Glucose 1-phosphate + proton => dTDP-glucose(2-) + Diphosphate in the cytosol. Glucose-1-Phosphate Thymidylyltransferase (EC 2.7.7.24), encoded by 476272.5.peg.2282.
Subsystem: Nucleotide sugar metabolism

- L-Glutamyl-tRNA(Glu) + proton + Nicotinamide adenine dinucleotide phosphate - reduced => L-Glutamate 1-semialdehyde + Nicotinamide adenine dinucleotide phosphate + tRNA (Glu) in the cytosol. glutamyl-tRNA reductase (EC 1.2.1.70), encoded by 476272.5.peg.623.
- ATP + L-glutamate + tRNA (Glu) => AMP + L-Glutamyl-tRNA(Glu) + Diphosphate in the cytosol. Glutamyl-tRNA synthetase (EC 6.1.1.17), encoded by 476272.5.peg.1546.
Subsystem: tRNA Charging

- GTP + Water => 7,8-dihydroneopterin 3-triphosphate(4-) + Formate + proton in the cytosol. GTP Cyclohydrolase I (EC 3.5.4.16), encoded by 476272.5.2479_1.peg.
Subsystem: Tetrahydrobiopterin metabolism

- Isopentenyl diphosphate <=> Dimethylallyl diphosphate in the cytosol. Isopentenyl-Diphosphate D-Isomerase (EC 5.3.3.2), encoded by 476272.5.peg.2550 or 476272.5.peg.983.
Subsystem: Squalene and cholesterol synthesis

- 3-Octaprenyl-4-hydroxybenzoate + proton => 2-Octaprenylphenol + Carbon dioxide in the cytosol. Octaprenyl-hydroxybenzoate decarboxylase (EC 4.1.1.-), encoded by 476272.5.875_6.peg.
Subsystem: Ubiquinone and other terpenoid-quinone biosynthesis

- Water + Phosphonoacetaldehyde => Acetaldehyde + hydrogenphosphate in the cytosol. phosphonoacetaldehyde hydrolase (EC 3.11.1.1), encoded by 476272.5.peg.2786.
Subsystem: Aminophosphonate metabolism

- Water + Diphosphate => proton + 2 hydrogenphosphate in the cytosol. Inorganic Diphosphatase (EC 3.6.1.1), encoded by 476272.5.peg.3165.
Subsystem: Oxidative phosphorylation

- ATP + Lipoate <=> lipoyl-AMP(1-) + Diphosphate in the cytosol. RE1944 (EC 2.3.1.65), encoded by 476272.5.peg.1767 or 476272.5.peg.400.
Subsystem: Lipoate metabolism

- Hydrogen peroxide + Reduced thioredoxin => 2 Water + Oxidized thioredoxin in the cytosol. hydrogen peroxide reductase (thioredoxin) (EC 1.11.1.7), encoded by 476272.5.peg.1808 or 476272.5.peg.2812.
Subsystem: ROS detoxification

- Water + Peptide-L-methionine + Oxidized thioredoxin <=> Peptide-L-methionine (R)-S-oxide + Reduced thioredoxin in the cytosol. Peptide-methionine thioredoxin-disulfide S-oxidoreductase, encoded by 476272.5.peg.3245.
Subsystem: Others

- proton + Nicotinamide adenine dinucleotide phosphate - reduced + Oxidized thioredoxin <=> Nicotinamide adenine dinucleotide phosphate + Reduced thioredoxin in the cytosol. Thioredoxin reductase (EC 1.8.1.9), encoded by 476272.5.peg.2811 or 476272.5.peg.835.
Subsystem: Sulfur metabolism